Metabolic pathways - Helicovermis profundi (part 2 of 6)
KEGG pathway hprf01100
Organism: Helicovermis profundi (Prokaryotes > Bacteria > Clostridia > Helicovermis)
The steps and any description are KEGG's general ones. This genome's genes are matched to them by orthology.

C5 isoprenoid biosynthesis, non-mevalonate pathway (module M00096, complete in this genome):
Step 8: Isopentenyl diphosphate <=> Dimethylallyl diphosphate (R01123, EC 5.3.3.2). Catalysed by isopentenyl-diphosphate Delta-isomerase: idi (HLPR_10030).

Shikimate pathway, phosphoenolpyruvate + erythrose-4P => chorismate (module M00022, complete in this genome):
Step 1: Phosphoenolpyruvate + D-Erythrose 4-phosphate <=> 2-Dehydro-3-deoxy-D-arabino-heptonate 7-phosphate. Phosphoenolpyruvate + D-Erythrose 4-phosphate + H2O <=> 2-Dehydro-3-deoxy-D-arabino-heptonate 7-phosphate + Orthophosphate (R01826, EC 2.5.1.54). Catalysed by 3-deoxy-7-phosphoheptulonate synthase: HLPR_20960, aroF (HLPR_23290).
Step 2: 2-Dehydro-3-deoxy-D-arabino-heptonate 7-phosphate <=> 3-Dehydroquinate. 2-Dehydro-3-deoxy-D-arabino-heptonate 7-phosphate <=> 3-Dehydroquinate + Orthophosphate (R03083, EC 4.2.3.4). Catalysed by 3-dehydroquinate synthase: aroB (HLPR_24070).
Step 3: 3-Dehydroquinate <=> 3-Dehydroshikimate. 3-Dehydroquinate <=> 3-Dehydroshikimate + H2O (R03084, EC 4.2.1.10). Catalysed by 3-dehydroquinate dehydratase II: aroQ (HLPR_13210).
Step 4: 3-Dehydroshikimate <=> Shikimate. Shikimate + NADP+ <=> 3-Dehydroshikimate + NADPH + H+ (R02413, EC 1.1.1.25). Catalysed by shikimate dehydrogenase: aroE (HLPR_13060).
Step 5: Shikimate <=> Shikimate 3-phosphate. ATP + Shikimate <=> ADP + Shikimate 3-phosphate (R02412, EC 2.7.1.71). Catalysed by shikimate kinase: HLPR_13200.
Step 6: Shikimate 3-phosphate <=> 5-O-(1-Carboxyvinyl)-3-phosphoshikimate. Phosphoenolpyruvate + Shikimate 3-phosphate <=> Orthophosphate + 5-O-(1-Carboxyvinyl)-3-phosphoshikimate (R03460, EC 2.5.1.19). Catalysed by 3-phosphoshikimate 1-carboxyvinyltransferase: aroA (HLPR_23270).
Step 7: 5-O-(1-Carboxyvinyl)-3-phosphoshikimate <=> Chorismate. 5-O-(1-Carboxyvinyl)-3-phosphoshikimate <=> Chorismate + Orthophosphate (R01714, EC 4.2.3.5). Catalysed by chorismate synthase: aroC (HLPR_24060).

UDP-MurNAc biosynthesis, Fru-6P => UDP-MurNAc (module M00995, complete in this genome):
Step 1: D-Fructose 6-phosphate <=> D-Glucosamine 6-phosphate. L-Glutamine + D-Fructose 6-phosphate <=> L-Glutamate + D-Glucosamine 6-phosphate (R00768, EC 2.6.1.16). Catalysed by glutamine---fructose-6-phosphate transaminase (isomerizing): glmS (HLPR_05310).
Step 2: D-Glucosamine 6-phosphate <=> alpha-D-Glucosamine 1-phosphate. alpha-D-Glucosamine 1-phosphate <=> D-Glucosamine 6-phosphate (R02060, EC 5.4.2.10). Catalysed by phosphoglucosamine mutase: glmM (HLPR_05300).
Step 3: alpha-D-Glucosamine 1-phosphate <=> N-Acetyl-alpha-D-glucosamine 1-phosphate. Acetyl-CoA + alpha-D-Glucosamine 1-phosphate <=> CoA + N-Acetyl-alpha-D-glucosamine 1-phosphate (R05332, EC 2.3.1.157). Catalysed by bifunctional UDP-N-acetylglucosamine pyrophosphorylase / glucosamine-1-phosphate N-acetyltransferase: glmU (HLPR_02220).
Step 4: N-Acetyl-alpha-D-glucosamine 1-phosphate <=> UDP-N-acetyl-alpha-D-glucosamine. UTP + N-Acetyl-alpha-D-glucosamine 1-phosphate <=> Diphosphate + UDP-N-acetyl-alpha-D-glucosamine (R00416, EC 2.7.7.23). Catalysed by bifunctional UDP-N-acetylglucosamine pyrophosphorylase / glucosamine-1-phosphate N-acetyltransferase: glmU.
Step 5: UDP-N-acetyl-alpha-D-glucosamine <=> UDP-N-acetyl-3-(1-carboxyvinyl)-D-glucosamine. Phosphoenolpyruvate + UDP-N-acetyl-alpha-D-glucosamine <=> UDP-N-acetyl-3-(1-carboxyvinyl)-D-glucosamine + Orthophosphate (R00660, EC 2.5.1.7). Catalysed by UDP-N-acetylglucosamine 1-carboxyvinyltransferase: murA (HLPR_25640).
Step 6: UDP-N-acetyl-3-(1-carboxyvinyl)-D-glucosamine <=> UDP-N-acetylmuramate. UDP-N-acetylmuramate + NAD+ <=> UDP-N-acetyl-3-(1-carboxyvinyl)-D-glucosamine + NADH + H+ (R03191, EC 1.3.1.98). Catalysed by UDP-N-acetylmuramate dehydrogenase: murB (HLPR_20850). Alternatively: UDP-N-acetylmuramate + NADP+ <=> UDP-N-acetyl-3-(1-carboxyvinyl)-D-glucosamine + NADPH + H+ (R03192, EC 1.3.1.98). Catalysed by UDP-N-acetylmuramate dehydrogenase: murB.

De novo pyrimidine biosynthesis, glutamine (+ PRPP) => UMP (module M00051, complete in this genome):
Step 1: L-Glutamine <=> Carbamoyl phosphate. 2 ATP + L-Glutamine + HCO3- + H2O <=> 2 ADP + Orthophosphate + L-Glutamate + Carbamoyl phosphate (R00575, EC 6.3.5.5). Catalysed by carbamoyl-phosphate synthase large subunit: carB (HLPR_13420); carbamoyl-phosphate synthase small subunit: carA (HLPR_13410).
Step 2: Carbamoyl phosphate <=> N-Carbamoyl-L-aspartate. Carbamoyl phosphate + L-Aspartate <=> Orthophosphate + N-Carbamoyl-L-aspartate (R01397, EC 2.1.3.2). Catalysed by aspartate carbamoyltransferase catalytic subunit: pyrB (HLPR_24130); aspartate carbamoyltransferase regulatory subunit: HLPR_24140.
Step 3: N-Carbamoyl-L-aspartate <=> (S)-Dihydroorotate. (S)-Dihydroorotate + H2O <=> N-Carbamoyl-L-aspartate (R01993, EC 3.5.2.3). Catalysed by dihydroorotase: HLPR_24120.
Step 4: (S)-Dihydroorotate <=> Orotate. (S)-Dihydroorotate + NAD+ <=> Orotate + H+ + NADH (R01869, EC 1.3.1.14). Catalysed by dihydroorotate dehydrogenase electron transfer subunit: HLPR_24090; dihydroorotate dehydrogenase (NAD+) catalytic subunit: HLPR_24080.
Step 5: Orotate + 5-Phospho-alpha-D-ribose 1-diphosphate <=> Orotidine 5'-phosphate. Orotidine 5'-phosphate + Diphosphate <=> Orotate + 5-Phospho-alpha-D-ribose 1-diphosphate (R01870, EC 2.4.2.10). Catalysed by orotate phosphoribosyltransferase: pyrE (HLPR_23750).
Step 6: Orotidine 5'-phosphate <=> UMP. Orotidine 5'-phosphate <=> UMP + CO2 (R00965, EC 4.1.1.23). Catalysed by orotidine-5'-phosphate decarboxylase: pyrF (HLPR_24100).

Threonine biosynthesis, aspartate => homoserine => threonine (module M00018, complete in this genome):
Step 1: L-Aspartate <=> 4-Phospho-L-aspartate. Reaction R00480 (HLPR_03100, HLPR_10190, dapG), as in step 1 of module M00016.
Step 2: 4-Phospho-L-aspartate <=> L-Aspartate 4-semialdehyde. Reaction R02291 (HLPR_09210), as in step 2 of module M00016.
Step 3: L-Aspartate 4-semialdehyde <=> L-Homoserine. L-Homoserine + NAD+ <=> L-Aspartate 4-semialdehyde + NADH + H+ (R01773, EC 1.1.1.3). Catalysed by homoserine dehydrogenase: HLPR_10220. Alternatively: L-Homoserine + NADP+ <=> L-Aspartate 4-semialdehyde + NADPH + H+ (R01775, EC 1.1.1.3). Catalysed by homoserine dehydrogenase: HLPR_10220.
Step 4: L-Homoserine <=> O-Phospho-L-homoserine. ATP + L-Homoserine <=> ADP + O-Phospho-L-homoserine (R01771, EC 2.7.1.39). Catalysed by homoserine kinase: thrB (HLPR_10200).
Step 5: O-Phospho-L-homoserine <=> L-Threonine. O-Phospho-L-homoserine + H2O <=> L-Threonine + Orthophosphate (R01466, EC 4.2.3.1). Catalysed by threonine synthase: thrC (HLPR_10210).

Ornithine biosynthesis, glutamate => ornithine (module M00028, complete in this genome):
Step 1: L-Glutamate <=> N-Acetyl-L-glutamate. Acetyl-CoA + L-Glutamate <=> CoA + N-Acetyl-L-glutamate (R00259, EC 2.3.1.1). Catalysed by glutamate N-acetyltransferase / amino-acid N-acetyltransferase: argJ (HLPR_13910).
Step 2: N-Acetyl-L-glutamate <=> N-Acetyl-L-glutamate 5-phosphate. ATP + N-Acetyl-L-glutamate <=> ADP + N-Acetyl-L-glutamate 5-phosphate (R02649, EC 2.7.2.8). Catalysed by acetylglutamate kinase: argB (HLPR_13890).
Step 3: N-Acetyl-L-glutamate 5-phosphate <=> N-Acetyl-L-glutamate 5-semialdehyde. N-Acetyl-L-glutamate 5-semialdehyde + Orthophosphate + NADP+ <=> N-Acetyl-L-glutamate 5-phosphate + NADPH + H+ (R03443, EC 1.2.1.38). Catalysed by N-acetyl-gamma-glutamyl-phosphate reductase: argC (HLPR_13900).
Step 4: N-Acetyl-L-glutamate 5-semialdehyde <=> N-Acetylornithine. N-Acetylornithine + 2-Oxoglutarate <=> N-Acetyl-L-glutamate 5-semialdehyde + L-Glutamate (R02283, EC 2.6.1.11). Catalysed by acetylornithine/N-succinyldiaminopimelate aminotransferase: HLPR_13880.
Step 5: N-Acetylornithine <=> L-Ornithine. N-Acetylornithine + L-Glutamate <=> L-Ornithine + N-Acetyl-L-glutamate (R02282, EC 2.3.1.35). Catalysed by glutamate N-acetyltransferase / amino-acid N-acetyltransferase: argJ.

Guanine ribonucleotide biosynthesis, IMP => GDP,GTP (module M00050, complete in this genome):
Step 1: IMP <=> Xanthosine 5'-phosphate. IMP + NAD+ + H2O <=> Xanthosine 5'-phosphate + NADH + H+ (R01130, EC 1.1.1.205). Catalysed by IMP dehydrogenase: guaB (HLPR_07120).
Step 2: Xanthosine 5'-phosphate <=> GMP. ATP + Xanthosine 5'-phosphate + Ammonia <=> AMP + Diphosphate + GMP (R01230, EC 6.3.5.2). Catalysed by GMP synthase (glutamine-hydrolysing): guaA (HLPR_07130). Alternatively: ATP + Xanthosine 5'-phosphate + L-Glutamine + H2O <=> AMP + Diphosphate + GMP + L-Glutamate (R01231, EC 6.3.5.2). Catalysed by GMP synthase (glutamine-hydrolysing): guaA.
Step 3: GMP <=> GDP. ATP + GMP <=> ADP + GDP (R00332, EC 2.7.4.8). Catalysed by guanylate kinase: gmk (HLPR_18030).
Step 4: GDP <=> GTP. ATP + GDP <=> ADP + GTP (R00330, EC 2.7.4.6). Catalysed by nucleoside-diphosphate kinase: ndk (HLPR_24190).

Pyrimidine ribonucleotide biosynthesis, UMP => UDP/UTP,CDP/CTP (module M00052, complete in this genome):
Step 1: UMP <=> UDP. ATP + UMP <=> ADP + UDP (R00158, EC 2.7.4.22). Catalysed by uridylate kinase: pyrH (HLPR_16760).
Step 2: UDP <=> UTP. ATP + UDP <=> ADP + UTP (R00156, EC 2.7.4.6). Catalysed by nucleoside-diphosphate kinase: ndk.
Step 3: UTP <=> CTP. ATP + UTP + Ammonia <=> ADP + Orthophosphate + CTP (R00571, EC 6.3.4.2). Catalysed by CTP synthase: HLPR_26050. Alternatively: ATP + UTP + L-Glutamine + H2O <=> ADP + Orthophosphate + CTP + L-Glutamate (R00573, EC 6.3.4.2). Catalysed by CTP synthase: HLPR_26050.
Step 4: CTP <=> CDP. ATP + CDP <=> ADP + CTP (R00570, EC 2.7.4.6). Catalysed by nucleoside-diphosphate kinase: ndk.

Citrate cycle, first carbon oxidation, oxaloacetate => 2-oxoglutarate (module M00010, complete in this genome):
Step 1: Oxaloacetate + Acetyl-CoA <=> Citrate. Citrate + CoA <=> Acetyl-CoA + H2O + Oxaloacetate (R00351, EC 2.3.3.1, 2.3.3.5). Catalysed by citrate synthase: HLPR_12550.
Step 2: Citrate <=> Isocitrate. Citrate <=> cis-Aconitate + H2O (R01325, EC 4.2.1.3). Catalysed by aconitate hydratase: HLPR_12570. Then: Isocitrate <=> cis-Aconitate + H2O (R01900, EC 4.2.1.3). Catalysed by aconitate hydratase: HLPR_12570. Alternatively: Citrate <=> Isocitrate (R01324, EC 4.2.1.3). Catalysed by aconitate hydratase: HLPR_12570.
Step 3: Isocitrate <=> 2-Oxoglutarate. Isocitrate + NAD+ <=> 2-Oxoglutarate + CO2 + NADH + H+ (R00709, EC 1.1.1.41). Catalysed by isocitrate dehydrogenase (NAD+): HLPR_12560.

NAD biosynthesis, aspartate => quinolinate => NAD (module M00115, complete in this genome):
Step 1: L-Aspartate <=> Iminoaspartate. L-Aspartate + Oxygen <=> Iminoaspartate + Hydrogen peroxide (R00481, EC 1.4.3.16). Catalysed by L-aspartate oxidase: nadB (HLPR_00130).
Step 2: Iminoaspartate <=> Quinolinate. Quinolinate + 2 H2O + Orthophosphate <=> Iminoaspartate + Glycerone phosphate (R04292, EC 2.5.1.72). Catalysed by quinolinate synthase: nadA (HLPR_00120).
Step 3: Quinolinate <=> Nicotinate D-ribonucleotide. Nicotinate D-ribonucleotide + Diphosphate + CO2 <=> Quinolinate + 5-Phospho-alpha-D-ribose 1-diphosphate (R03348, EC 2.4.2.19). Catalysed by nicotinate-nucleotide pyrophosphorylase (carboxylating): nadC (HLPR_00140).
Step 4: Nicotinate D-ribonucleotide <=> Deamino-NAD+. ATP + Nicotinate D-ribonucleotide <=> Diphosphate + Deamino-NAD+ (R03005, EC 2.7.7.18). Catalysed by nicotinate-nucleotide adenylyltransferase: nadD (HLPR_22440).
Step 5: Deamino-NAD+ <=> NAD+. ATP + Deamino-NAD+ + Ammonia <=> AMP + Diphosphate + NAD+ (R00189, EC 6.3.1.5). Catalysed by NAD+ synthase: nadE (HLPR_23100).

Coenzyme A biosynthesis, pantothenate => CoA (module M00120, complete in this genome):
Step 1: Pantothenate <=> D-4'-Phosphopantothenate. ATP + Pantothenate <=> ADP + D-4'-Phosphopantothenate (R03018, EC 2.7.1.33). Catalysed by type III pantothenate kinase: HLPR_25010.
Step 2: D-4'-Phosphopantothenate <=> (R)-4'-Phosphopantothenoyl-L-cysteine. CTP + D-4'-Phosphopantothenate + L-Cysteine <=> CMP + Diphosphate + (R)-4'-Phosphopantothenoyl-L-cysteine (R04231, EC 6.3.2.5). Catalysed by phosphopantothenoylcysteine decarboxylase / phosphopantothenate---cysteine ligase: coaBC (HLPR_18010).
Step 3: (R)-4'-Phosphopantothenoyl-L-cysteine <=> Pantetheine 4'-phosphate. (R)-4'-Phosphopantothenoyl-L-cysteine <=> Pantetheine 4'-phosphate + CO2 (R03269, EC 4.1.1.36). Catalysed by phosphopantothenoylcysteine decarboxylase / phosphopantothenate---cysteine ligase: coaBC.
Step 4: Pantetheine 4'-phosphate <=> Dephospho-CoA. ATP + Pantetheine 4'-phosphate <=> Diphosphate + Dephospho-CoA (R03035, EC 2.7.7.3). Catalysed by pantetheine-phosphate adenylyltransferase: coaD (HLPR_17860).
Step 5: Dephospho-CoA <=> CoA. ATP + Dephospho-CoA <=> ADP + CoA (R00130, EC 2.7.1.24). Catalysed by dephospho-CoA kinase: coaE (HLPR_15040).

Adenine ribonucleotide biosynthesis, IMP => ADP,ATP (module M00049, complete in this genome):
Step 1: IMP <=> N6-(1,2-Dicarboxyethyl)-AMP. GTP + IMP + L-Aspartate <=> GDP + Orthophosphate + N6-(1,2-Dicarboxyethyl)-AMP (R01135, EC 6.3.4.4). Catalysed by adenylosuccinate synthase: HLPR_27360.
Step 2: N6-(1,2-Dicarboxyethyl)-AMP <=> AMP. N6-(1,2-Dicarboxyethyl)-AMP <=> Fumarate + AMP (R01083, EC 4.3.2.2). Catalysed by adenylosuccinate lyase: purB (HLPR_14230).
Step 3: AMP <=> ADP. ATP + AMP <=> 2 ADP (R00127, EC 2.7.4.3). Catalysed by adenylate kinase: HLPR_24370.
Step 4: ADP <=> ATP. ATP + NDP <=> ADP + Nucleoside triphosphate (R00331, EC 2.7.4.6). Catalysed by nucleoside-diphosphate kinase: ndk.

Polyamine biosynthesis, arginine => agmatine => putrescine => spermidine (module M00133, complete in this genome):
Step 1: L-Arginine <=> Agmatine. L-Arginine <=> Agmatine + CO2 (R00566, EC 4.1.1.19). Catalysed by arginine decarboxylase: HLPR_00210, HLPR_23070.
Step 2: Agmatine <=> Putrescine. Agmatine + H2O <=> Putrescine + Urea (R01157, EC 3.5.3.11). Catalysed by agmatinase: speB (HLPR_23080).
Step 3: New starting compound: S-Adenosyl-L-methionine <=> S-Adenosylmethioninamine. S-Adenosyl-L-methionine + H+ <=> S-Adenosylmethioninamine + CO2 (R00178, EC 4.1.1.50). Catalysed by S-adenosylmethionine decarboxylase: speD (HLPR_03740).
Step 4: S-Adenosylmethioninamine + Putrescine <=> Spermidine. S-Adenosylmethioninamine + Putrescine <=> 5'-Methylthioadenosine + Spermidine (R01920, EC 2.5.1.16). Catalysed by spermidine synthase: speE (HLPR_23090).

C1-unit interconversion, prokaryotes (module M00140, complete in this genome):
Step 1: Tetrahydrofolate <=> 5,10-Methylenetetrahydrofolate. 5,10-Methylenetetrahydrofolate + Glycine + H2O <=> Tetrahydrofolate + L-Serine (R00945, EC 2.1.2.1). Catalysed by glycine hydroxymethyltransferase: HLPR_14410.
Step 2: 5,10-Methylenetetrahydrofolate <=> 5,10-Methenyltetrahydrofolate. 5,10-Methylenetetrahydrofolate + NADP+ <=> 5,10-Methenyltetrahydrofolate + NADPH (R01220, EC 1.5.1.5). Catalysed by methylenetetrahydrofolate dehydrogenase (NADP+) / methenyltetrahydrofolate cyclohydrolase: folD (HLPR_04290).
Step 3: 5,10-Methenyltetrahydrofolate <=> 10-Formyltetrahydrofolate. 5,10-Methenyltetrahydrofolate + H2O <=> 10-Formyltetrahydrofolate + H+ (R01655, EC 3.5.4.9). Catalysed by methylenetetrahydrofolate dehydrogenase (NADP+) / methenyltetrahydrofolate cyclohydrolase: folD; methenyltetrahydrofolate cyclohydrolase: HLPR_12720.
Step 4: 10-Formyltetrahydrofolate <=> Tetrahydrofolate. Tetrahydrofolate + Formate + ATP <=> ADP + Orthophosphate + 10-Formyltetrahydrofolate (R00943, EC 6.3.4.3). Catalysed by formate--tetrahydrofolate ligase: HLPR_02760, HLPR_14280.

Histidine degradation, histidine => N-formiminoglutamate => glutamate (module M00045, complete in this genome):
Step 1: L-Histidine <=> Urocanate. L-Histidine <=> Urocanate + Ammonia (R01168, EC 4.3.1.3). Catalysed by histidine ammonia-lyase: hutH (HLPR_12850).
Step 2: Urocanate <=> 4-Imidazolone-5-propanoate. 4-Imidazolone-5-propanoate <=> Urocanate + H2O (R02914, EC 4.2.1.49). Catalysed by urocanate hydratase: HLPR_03480.
Step 3: 4-Imidazolone-5-propanoate <=> N-Formimino-L-glutamate. 4-Imidazolone-5-propanoate + H2O <=> N-Formimino-L-glutamate (R02288, EC 3.5.2.7). Catalysed by imidazolonepropionase: hutI (HLPR_12710).
Step 4: N-Formimino-L-glutamate <=> N-Formyl-L-glutamate. Reaction R02286. No gene is listed for this step.
Step 5: N-Formyl-L-glutamate <=> L-Glutamate. Reaction R00525. No gene is listed for this step.
* Alternative to steps 4-5: N-Formimino-L-glutamate <=> L-Glutamate. 5-Formiminotetrahydrofolate + L-Glutamate <=> Tetrahydrofolate + N-Formimino-L-glutamate (R02287, EC 2.1.2.5). Catalysed by glutamate formiminotransferase / 5-formyltetrahydrofolate cyclo-ligase: ftcD_1 (HLPR_02750), ftcD_2 (HLPR_12700).

Glycine cleavage system (module M00621, complete in this genome):
Step 1: Glycine + Lipoylprotein <=> [Protein]-S8-aminomethyldihydrolipoyllysine + CO2 (R03425, EC 1.4.4.2). Catalysed by glycine cleavage system P protein (glycine dehydrogenase) subunit 1: HLPR_04270; glycine cleavage system P protein (glycine dehydrogenase) subunit 2: gcvPB (HLPR_04280).
Step 2: [Protein]-S8-aminomethyldihydrolipoyllysine + Tetrahydrofolate <=> Dihydrolipoylprotein + 5,10-Methylenetetrahydrofolate + Ammonia (R04125, EC 2.1.2.10). Catalysed by glycine cleavage system T protein (aminomethyltransferase): HLPR_04250.
Step 3: Dihydrolipoylprotein <=> Lipoylprotein. Dihydrolipoylprotein + NAD+ <=> Lipoylprotein + NADH + H+ (R03815, EC 1.8.1.4). Catalysed by dihydrolipoyl dehydrogenase: lpdA (HLPR_14460).
Step 4: From the substrate of step 2: Glycine + Tetrahydrofolate <=> Ammonia + 5,10-Methylenetetrahydrofolate. Glycine + Tetrahydrofolate + NAD+ <=> 5,10-Methylenetetrahydrofolate + Ammonia + CO2 + NADH + H+ (R01221, EC 1.4.1.27). Catalysed by glycine cleavage system P protein (glycine dehydrogenase) subunit 1: HLPR_04270; glycine cleavage system P protein (glycine dehydrogenase) subunit 2: gcvPB; dihydrolipoyl dehydrogenase: lpdA; glycine cleavage system T protein (aminomethyltransferase): HLPR_04250; glycine cleavage system H protein: gcvH (HLPR_04260).

Fatty acid biosynthesis, initiation (module M00082, complete in this genome):
Step 1: Acetyl-CoA <=> Malonyl-CoA. ATP + Acetyl-CoA + HCO3- <=> ADP + Orthophosphate + Malonyl-CoA (R00742, EC 6.4.1.2). Catalysed by acetyl-CoA carboxylase, biotin carboxylase subunit: HLPR_14820; acetyl-CoA carboxylase carboxyl transferase subunit alpha: HLPR_14800; acetyl-CoA carboxylase carboxyl transferase subunit beta: accD (HLPR_14810); acetyl-CoA carboxylase biotin carboxyl carrier protein: accB (HLPR_14830).
Step 2: Malonyl-CoA <=> Malonyl-[acyl-carrier protein]. Malonyl-CoA + Acyl-carrier protein <=> CoA + Malonyl-[acyl-carrier protein] (R01626, EC 2.3.1.39). Catalysed by [acyl-carrier-protein] S-malonyltransferase: fabD (HLPR_17410).
Step 3: From the substrate of step 1: Acetyl-CoA <=> Acetyl-[acyl-carrier protein]. Reaction R01624. No gene is listed for this step.
Step 4: Acetyl-[acyl-carrier protein] + Malonyl-[acyl-carrier protein] <=> Acetoacetyl-[acp]. Reaction R04355 (fabF), as in step 1 of module M00083.
* Alternative to steps 3-4: Acetyl-CoA + Malonyl-[acyl-carrier protein] <=> Acetoacetyl-[acp]. Acetyl-CoA + Malonyl-[acyl-carrier protein] <=> Acetoacetyl-[acp] + CoA + CO2 (R10707, EC 2.3.1.180). Catalysed by 3-oxoacyl-[acyl-carrier-protein] synthase III: HLPR_17420.

Pyruvate oxidation, pyruvate => acetyl-CoA (module M00307, complete in this genome):
Step 1: Pyruvate + Thiamin diphosphate => 2-(alpha-Hydroxyethyl)thiamine diphosphate. Pyruvate + Thiamin diphosphate <=> 2-(alpha-Hydroxyethyl)thiamine diphosphate + CO2 (R00014, EC 2.2.1.6). Catalysed by acetolactate synthase I/II/III large subunit: ilvB, HLPR_06500; acetolactate synthase I/III small subunit: ilvN.
Step 2: 2-(alpha-Hydroxyethyl)thiamine diphosphate + Enzyme N6-(lipoyl)lysine => [Dihydrolipoyllysine-residue acetyltransferase] S-acetyldihydrolipoyllysine + Thiamin diphosphate. Reaction R03270. No gene is listed for this step.
Step 3: [Dihydrolipoyllysine-residue acetyltransferase] S-acetyldihydrolipoyllysine => Acetyl-CoA + Enzyme N6-(dihydrolipoyl)lysine. Reaction R02569. No gene is listed for this step.
* Alternative to steps 1-3: Pyruvate <=> Acetyl-CoA. Pyruvate + CoA + NAD+ <=> Acetyl-CoA + CO2 + NADH + H+ (R00209, EC 1.2.1.104). Catalysed by dihydrolipoyl dehydrogenase: lpdA. Alternatively: 2 Reduced ferredoxin + Acetyl-CoA + CO2 + 2 H+ <=> 2 Oxidized ferredoxin + Pyruvate + CoA (R01196, EC 1.2.7.1, 1.2.7.11). Catalysed by pyruvate ferredoxin oxidoreductase alpha subunit: HLPR_01100; pyruvate ferredoxin oxidoreductase beta subunit: porB (HLPR_01090); pyruvate ferredoxin oxidoreductase gamma subunit: porC (HLPR_01120); 2-oxoglutarate/2-oxoacid ferredoxin oxidoreductase subunit alpha: HLPR_05250, HLPR_13810; 2-oxoglutarate/2-oxoacid ferredoxin oxidoreductase subunit beta: HLPR_05260, HLPR_13800; pyruvate-ferredoxin/flavodoxin oxidoreductase: nifJ (HLPR_23880). Alternatively: Pyruvate + CoA + Oxidized flavodoxin <=> Acetyl-CoA + CO2 + Reduced flavodoxin (R10866, EC 1.2.8.1). Catalysed by pyruvate-ferredoxin/flavodoxin oxidoreductase: nifJ.
Step 4: Enzyme N6-(dihydrolipoyl)lysine <=> Enzyme N6-(lipoyl)lysine. Enzyme N6-(dihydrolipoyl)lysine + NAD+ <=> Enzyme N6-(lipoyl)lysine + NADH + H+ (R07618, EC 1.8.1.4). Catalysed by dihydrolipoyl dehydrogenase: lpdA.

Glycogen biosynthesis, glucose-1P => glycogen/starch (module M00854, complete in this genome):
Step 1: D-Glucose 1-phosphate <=> UDP-glucose. UTP + D-Glucose 1-phosphate <=> Diphosphate + UDP-glucose (R00289, EC 2.7.7.9). Catalysed by UTP--glucose-1-phosphate uridylyltransferase: galU (HLPR_23890).
Step 2: UDP-glucose <=> Amylose. Reaction R00292. No gene is listed for this step.
Step 3: From the substrate of step 1: D-Glucose 1-phosphate <=> ADP-glucose. ATP + D-Glucose 1-phosphate <=> Diphosphate + ADP-glucose (R00948, EC 2.7.7.27). Catalysed by glucose-1-phosphate adenylyltransferase: HLPR_06360, glgD (HLPR_06370).
Step 4: ADP-glucose <=> Amylose. ADP-glucose + Amylose <=> ADP + Amylose (R02421, EC 2.4.1.21). Catalysed by starch synthase: glgA (HLPR_06380).
Step 5: Amylose <=> Starch (R02110, EC 2.4.1.18). Catalysed by 1,4-alpha-glucan branching enzyme: glgB (HLPR_06350).

C10-C20 isoprenoid biosynthesis, bacteria (module M00364, complete in this genome):
Step 1: Dimethylallyl diphosphate + Isopentenyl diphosphate <=> Geranyl diphosphate. Dimethylallyl diphosphate + Isopentenyl diphosphate <=> Diphosphate + Geranyl diphosphate (R01658, EC 2.5.1.1). Catalysed by geranylgeranyl diphosphate synthase, type II: HLPR_13280.
Step 2: Geranyl diphosphate + Isopentenyl diphosphate <=> trans,trans-Farnesyl diphosphate. Geranyl diphosphate + Isopentenyl diphosphate <=> Diphosphate + trans,trans-Farnesyl diphosphate (R02003, EC 2.5.1.10). Catalysed by geranylgeranyl diphosphate synthase, type II: HLPR_13280.
Step 3: trans,trans-Farnesyl diphosphate + Isopentenyl diphosphate <=> Geranylgeranyl diphosphate. trans,trans-Farnesyl diphosphate + Isopentenyl diphosphate <=> Diphosphate + Geranylgeranyl diphosphate (R02061, EC 2.5.1.29). Catalysed by geranylgeranyl diphosphate synthase, type II: HLPR_13280.

Proline biosynthesis, glutamate => proline (module M00015, complete in this genome):
Step 1: L-Glutamate <=> L-Glutamyl 5-phosphate. ATP + L-Glutamate <=> ADP + L-Glutamyl 5-phosphate (R00239, EC 2.7.2.11). Catalysed by glutamate 5-kinase: proB (HLPR_24010).
Step 2: L-Glutamyl 5-phosphate <=> L-Glutamate 5-semialdehyde. L-Glutamate 5-semialdehyde + Orthophosphate + NADP+ <=> L-Glutamyl 5-phosphate + NADPH + H+ (R03313, EC 1.2.1.41). Catalysed by glutamate-5-semialdehyde dehydrogenase: HLPR_23990.
Step 3: L-Glutamate 5-semialdehyde <=> (S)-1-Pyrroline-5-carboxylate. L-Glutamate 5-semialdehyde <=> (S)-1-Pyrroline-5-carboxylate + H2O (R03314). Non-enzymatic.
Step 4: (S)-1-Pyrroline-5-carboxylate <=> L-Proline. L-Proline + NADP+ <=> (S)-1-Pyrroline-5-carboxylate + NADPH + H+ (R01251, EC 1.5.1.2). Catalysed by pyrroline-5-carboxylate reductase: proC (HLPR_10080).

Arginine biosynthesis, ornithine => arginine (module M00844, complete in this genome):
Step 1: Carbamoyl phosphate + L-Ornithine <=> L-Citrulline. Carbamoyl phosphate + L-Ornithine <=> Orthophosphate + L-Citrulline (R01398, EC 2.1.3.3). Catalysed by ornithine carbamoyltransferase: argF (HLPR_02060).
Step 2: L-Citrulline + L-Aspartate <=> N-(L-Arginino)succinate. ATP + L-Citrulline + L-Aspartate <=> AMP + Diphosphate + N-(L-Arginino)succinate (R01954, EC 6.3.4.5). Catalysed by argininosuccinate synthase: HLPR_07620.
Step 3: N-(L-Arginino)succinate <=> L-Arginine + Fumarate. N-(L-Arginino)succinate <=> Fumarate + L-Arginine (R01086, EC 4.3.2.1). Catalysed by argininosuccinate lyase: argH (HLPR_07630).

Cysteine biosynthesis, serine => cysteine (module M00021, complete in this genome):
Step 1: L-Serine <=> O-Acetyl-L-serine. L-Serine + Acetyl-CoA <=> O-Acetyl-L-serine + CoA (R00586, EC 2.3.1.30). Catalysed by serine O-acetyltransferase: cysE (HLPR_19600).
Step 2: O-Acetyl-L-serine + Hydrogen sulfide <=> L-Cysteine. O-Acetyl-L-serine + Hydrogen sulfide <=> L-Cysteine + Acetate (R00897, EC 2.5.1.47). Catalysed by cysteine synthase: cysK (HLPR_19610).

Phosphate acetyltransferase-acetate kinase pathway, acetyl-CoA => acetate (module M00579, complete in this genome):
Step 1: Acetyl-CoA <=> Acetyl phosphate. Acetyl-CoA + Orthophosphate <=> CoA + Acetyl phosphate (R00230, EC 2.3.1.8). Catalysed by putative phosphotransacetylase: HLPR_19440.
Step 2: Acetyl phosphate <=> Acetate. ATP + Acetate <=> ADP + Acetyl phosphate (R00315, EC 2.7.2.1). Catalysed by acetate kinase: HLPR_17490.

Glycogen degradation, glycogen => glucose-6P (module M00855, complete in this genome):
Step 1: Starch <=> D-Glucose 1-phosphate. Starch + Orthophosphate <=> Amylose + D-Glucose 1-phosphate (R02111, EC 2.4.1.1). Catalysed by glycogen phosphorylase: HLPR_01440, HLPR_06390; 4-alpha-glucanotransferase: malQ (HLPR_01430); pullulanase: HLPR_06400.
Step 2: D-Glucose 1-phosphate <=> D-Glucose 6-phosphate (R08639, EC 5.4.2.2). Catalysed by phosphoglucomutase: HLPR_25570.

GDP-L-Fuc biosynthesis, GDP-Man => GDP-L-Fuc (module M01016, complete in this genome):
Step 1: GDP-mannose <=> GDP-4-dehydro-6-deoxy-D-mannose. GDP-mannose <=> GDP-4-dehydro-6-deoxy-D-mannose + H2O (R00888, EC 4.2.1.47). Catalysed by GDPmannose 4,6-dehydratase: gmd (HLPR_26910).
Step 2: GDP-4-dehydro-6-deoxy-D-mannose <=> GDP-L-fucose. GDP-L-fucose + NADP+ <=> GDP-4-dehydro-6-deoxy-D-mannose + NADPH + H+ (R05692, EC 1.1.1.271). Catalysed by GDP-L-fucose synthase: HLPR_26890.

Reductive pentose phosphate cycle (Calvin cycle) (module M00165, partly present):
Step 1: CO2 + D-Ribulose 1,5-bisphosphate <=> 3-Phospho-D-glycerate. Reaction R00024. No gene is listed for this step.
Step 2: 3-Phospho-D-glycerate <=> 3-Phospho-D-glyceroyl phosphate. Reaction R01512 (HLPR_10780), as in step 7 of module M00001.
Step 3: 3-Phospho-D-glyceroyl phosphate <=> D-Glyceraldehyde 3-phosphate. Reaction R01061 (gap, HLPR_19290), as in step 6 of module M00001. Alternatively: Reaction R01063 (HLPR_19290), as in step 6 of module M00001.
Step 4: D-Glyceraldehyde 3-phosphate <=> Glycerone phosphate. Reaction R01015 (tpiA), as in step 5 of module M00001.
Step 5: D-Glyceraldehyde 3-phosphate + Glycerone phosphate <=> D-Fructose 1,6-bisphosphate. Reaction R01068 (fba), as in step 4 of module M00001.
Step 6: D-Fructose 1,6-bisphosphate <=> D-Fructose 6-phosphate. D-Fructose 1,6-bisphosphate + H2O <=> D-Fructose 6-phosphate + Orthophosphate (R00762, EC 3.1.3.11). Catalysed by fructose-1,6-bisphosphatase III: HLPR_27250.
Step 7: D-Fructose 6-phosphate + D-Glyceraldehyde 3-phosphate <=> D-Erythrose 4-phosphate + D-Xylulose 5-phosphate (R01067, EC 2.2.1.1). Catalysed by transketolase: tkt (HLPR_05740), HLPR_06040, HLPR_06050.
Step 8: D-Erythrose 4-phosphate + Glycerone phosphate <=> Sedoheptulose 1,7-bisphosphate. Sedoheptulose 1,7-bisphosphate <=> Glycerone phosphate + D-Erythrose 4-phosphate (R01829, EC 4.1.2.13). Catalysed by fructose-bisphosphate aldolase, class II: fba.
Step 9: From the product of step 7: D-Erythrose 4-phosphate + D-Fructose 6-phosphate <=> Sedoheptulose 7-phosphate + D-Glyceraldehyde 3-phosphate. Reaction R08575. No gene is listed for this step.
Step 10: From the product of step 8: Sedoheptulose 1,7-bisphosphate <=> Sedoheptulose 7-phosphate. Reaction R01845. No gene is listed for this step.
Step 11: Sedoheptulose 7-phosphate + D-Glyceraldehyde 3-phosphate <=> D-Ribose 5-phosphate + D-Xylulose 5-phosphate (R01641, EC 2.2.1.1). Catalysed by transketolase: tkt, HLPR_06040, HLPR_06050.
Step 12: D-Ribose 5-phosphate <=> D-Ribulose 5-phosphate (R01056, EC 5.3.1.6). Catalysed by ribose 5-phosphate isomerase B: rpiB (HLPR_25810).
Step 13: From the product of step 11: D-Xylulose 5-phosphate <=> D-Ribulose 5-phosphate. D-Ribulose 5-phosphate <=> D-Xylulose 5-phosphate (R01529, EC 5.1.3.1). Catalysed by ribulose-phosphate 3-epimerase: rpe (HLPR_17930).
Step 14: D-Ribulose 5-phosphate <=> D-Ribulose 1,5-bisphosphate. Reaction R01523. No gene is listed for this step.

De novo purine biosynthesis, PRPP + glutamine => IMP (module M00048, partly present):
Step 1: 5-Phospho-alpha-D-ribose 1-diphosphate + L-Glutamine <=> 5-Phosphoribosylamine. 5-Phosphoribosylamine + Diphosphate + L-Glutamate <=> L-Glutamine + 5-Phospho-alpha-D-ribose 1-diphosphate + H2O (R01072, EC 2.4.2.14). Catalysed by amidophosphoribosyltransferase: purF (HLPR_07470).
Step 2: 5-Phosphoribosylamine <=> 5'-Phosphoribosylglycinamide. ATP + 5-Phosphoribosylamine + Glycine <=> ADP + Orthophosphate + 5'-Phosphoribosylglycinamide (R04144, EC 6.3.4.13). Catalysed by phosphoribosylamine---glycine ligase: purD (HLPR_07510).
Step 3: 5'-Phosphoribosylglycinamide <=> 5'-Phosphoribosyl-N-formylglycinamide. 10-Formyltetrahydrofolate + 5'-Phosphoribosylglycinamide <=> Tetrahydrofolate + 5'-Phosphoribosyl-N-formylglycinamide (R04325, EC 2.1.2.2). Catalysed by phosphoribosylglycinamide formyltransferase 1: purN (HLPR_07490).
